One subsystem of MAG9 (Sahak212/metabolic_models), a genome-scale metabolic model of an organism or community that the file does not name: 44 reactions and 5 genes.

reaction | equation | compartment | EC | gene rule | PMID
(3R)-3-Hydroxybutanoyl-[acyl-carrier-protein] hydro-lyase | D-3-Hydroxyhexanoyl-[acp] <-> H2O + (2E)-Hexenoyl-[acp] | cytosol | 2.3.1.86 | contig_201_pilon_pilon_773542_772019 | -
Hexanoyl-[acyl-carrier protein]:oxoacyl- and enoyl-reducing and thioester-hydrolysing) | H+ + NADPH + (2E)-Hexenoyl-[acp] -> NADP + Hexanoyl-ACP | cytosol | 2.3.1.86, 2.3.1.85 | contig_201_pilon_pilon_773542_772019 | -
hexanoyl-[acyl-carrier protein]:malonyl-[acyl-carrier-protein] C-acyltransferase (decarboxylating) | H+ + Hexanoyl-ACP + Malonyl-acyl-carrierprotein- -> CO2 + 3-oxooctanoyl-acp + ACP | cytosol | 2.3.1.179, 2.3.1.41 | contig_201_pilon_pilon_773542_772019 or contig_201_pilon_pilon_737302_738534 or contig_201_pilon_pilon_733702_734673 | -
(3R)-3-Hydroxyoctanoyl-[acyl-carrier-protein]:NADP+ oxidoreductase | NADP + (R)-3-Hydroxyoctanoyl-[acyl-carrier protein] <-> H+ + NADPH + 3-oxooctanoyl-acp | cytosol | 2.3.1.86 | contig_201_pilon_pilon_773542_772019 or contig_201_pilon_pilon_736558_737271 | -
(3R)-3-Hydroxypalmitoyl-[acyl-carrier-protein] hydro-lyase | R-3-hydroxypalmitoyl-acyl-carrierprotein- <-> H2O + (2E)-Hexadecenoyl-[acp] | cytosol | 2.3.1.86 | contig_201_pilon_pilon_773542_772019 | -
(3R)-3-Hydroxybutanoyl-[acyl-carrier-protein] hydro-lyase | (R)-3-Hydroxyoctanoyl-[acyl-carrier protein] -> H2O + (2E)-Octenoyl-[acp] | cytosol | 2.3.1.86 | contig_201_pilon_pilon_773542_772019 | -
Octanoyl-[acyl-carrier protein]:malonyl-CoA C-acyltransferase(decarboxylating, oxoacyl- and enoyl-reducing and thioester-hydrolysing) | H+ + NADPH + (2E)-Octenoyl-[acp] -> NADP + Octanoyl-ACP | cytosol | 2.3.1.86, 2.3.1.85 | contig_201_pilon_pilon_773542_772019 | -
Octanoyl-[acyl-carrier protein]:malonyl-[acyl-carrier-protein] C-acyltransferase (decarboxylating) | H+ + Octanoyl-ACP + Malonyl-acyl-carrierprotein- -> CO2 + 3-oxodecanoyl-acp + ACP | cytosol | 2.3.1.179, 2.3.1.41 | contig_201_pilon_pilon_773542_772019 or contig_201_pilon_pilon_737302_738534 or contig_201_pilon_pilon_733702_734673 | -
(3R)-3-Hydroxydecanoyl-[acyl-carrier-protein]:NADP+ oxidoreductase | H+ + NADPH + 3-oxodecanoyl-acp -> NADP + (R)-3-Hydroxydecanoyl-[acyl-carrier protein] | cytosol | 2.3.1.86 | contig_201_pilon_pilon_773542_772019 or contig_201_pilon_pilon_736558_737271 | -
(3R)-3-Hydroxybutanoyl-[acyl-carrier-protein] hydro-lyase | (R)-3-Hydroxydecanoyl-[acyl-carrier protein] <-> H2O + (2E)-Decenoyl-[acp] | cytosol | 2.3.1.86 | contig_201_pilon_pilon_773542_772019 | -
fatty-acyl-ACP hydrolase | H2O + Octanoyl-ACP -> H+ + ACP + octanoate | cytosol | 3.1.2.14 | - | -
(3R)-3-Hydroxypalmitoyl-[acyl-carrier-protein] hydro-lyase | HMA <-> H2O + (2E)-Tetradecenoyl-[acp] | cytosol | 2.3.1.86 | contig_201_pilon_pilon_773542_772019 | -
(3R)-3-Hydroxypalmitoyl-[acyl-carrier-protein]:NADP+ oxidoreductase | NADP + R-3-hydroxypalmitoyl-acyl-carrierprotein- <-> H+ + NADPH + 3-oxohexadecanoyl-acp | cytosol | 2.3.1.86 | contig_201_pilon_pilon_773542_772019 or contig_201_pilon_pilon_736558_737271 | -
(3R)-3-Hydroxyhexanoyl-[acyl-carrier-protein]:NADP+ oxidoreductase | NADP + D-3-Hydroxyhexanoyl-[acp] <-> H+ + NADPH + 3-Oxohexanoyl-[acp] | cytosol | 2.3.1.86 | contig_201_pilon_pilon_773542_772019 or contig_201_pilon_pilon_736558_737271 | -
(3R)-3-Hydroxybutanoyl-[acyl-carrier protein]:NADP+ oxidoreductase | NADP + (R)-3-Hydroxybutanoyl-[acyl-carrier protein] <-> H+ + NADPH + Acetoacetyl-ACP | cytosol | 2.3.1.86 | contig_201_pilon_pilon_773542_772019 or contig_201_pilon_pilon_736558_737271 | -
(3R)-3-Hydroxydodecanoyl-[acyl-carrier-protein]:NADP+ oxidoreductase | NADP + D-3-Hydroxydodecanoyl-[acp] <-> H+ + NADPH + 3-oxododecanoyl-acp | cytosol | 2.3.1.86 | contig_201_pilon_pilon_773542_772019 or contig_201_pilon_pilon_736558_737271 | -
(3R)-3-Hydroxytetradecanoyl-[acyl-carrier-protein]:NADP+ oxidoreductase | NADP + HMA <-> H+ + NADPH + 3-oxotetradecanoyl-acp | cytosol | 2.3.1.86 | contig_201_pilon_pilon_773542_772019 or contig_201_pilon_pilon_736558_737271 | -
Tetradecanoyl-[acyl-carrier protein]:malonyl-[acyl-carrier-protein] C-acyltransferase (decarboxylating) | H+ + Myristoyl-ACP + Malonyl-acyl-carrierprotein- -> CO2 + 3-oxohexadecanoyl-acp + ACP | cytosol | 2.3.1.179, 2.3.1.41 | contig_201_pilon_pilon_773542_772019 or contig_201_pilon_pilon_737302_738534 or contig_201_pilon_pilon_733702_734673 | -
butyryl-[acyl-carrier protein]:malonyl-[acyl-carrier-protein] C-acyltransferase (decarboxylating) | H+ + Butyryl-ACP + Malonyl-acyl-carrierprotein- -> CO2 + 3-Oxohexanoyl-[acp] + ACP | cytosol | 2.3.1.179, 2.3.1.41 | contig_201_pilon_pilon_773542_772019 or contig_201_pilon_pilon_737302_738534 or contig_201_pilon_pilon_733702_734673 | -
Decanoyl-[acyl-carrier protein]:malonyl-[acyl-carrier-protein] C-acyltransferase (decarboxylating) | H+ + Decanoyl-ACP + Malonyl-acyl-carrierprotein- -> CO2 + 3-oxododecanoyl-acp + ACP | cytosol | 2.3.1.179, 2.3.1.41 | contig_201_pilon_pilon_773542_772019 or contig_201_pilon_pilon_737302_738534 or contig_201_pilon_pilon_733702_734673 | -
Dodecanoyl-[acyl-carrier protein]: malonyl-CoA C-acyltransferase(decarboxylating, oxoacyl- and enoyl-reducing and thioester-hydrolysing) | H+ + NADPH + (2E)-Dodecenoyl-[acp] -> NADP + Dodecanoyl-ACP | cytosol | 2.3.1.86, 2.3.1.85 | contig_201_pilon_pilon_773542_772019 | -
dodecanoyl-[acyl-carrier-protein]:malonyl-[acyl-carrier-protein] C-acyltransferase (decarboxylating) | H+ + Dodecanoyl-ACP + Malonyl-acyl-carrierprotein- -> CO2 + 3-oxotetradecanoyl-acp + ACP | cytosol | 2.3.1.179, 2.3.1.41 | contig_201_pilon_pilon_773542_772019 or contig_201_pilon_pilon_737302_738534 or contig_201_pilon_pilon_733702_734673 | -
Dodecanoyl-[acyl-carrier-protein] hydrolase | H2O + Dodecanoyl-ACP -> H+ + ACP + ddca | cytosol | 3.1.2.21 | contig_422_pilon_pilon_206083_208284 | -
3-oxoacyl-[acyl-carrier-protein] synthase (n-C12:1) | H+ + Malonyl-acyl-carrierprotein- + cis-dec-3-enoyl-[acyl-carrier protein] -> CO2 + ACP + 3-oxo-cis-dodec-5-enoyl-[acyl-carrier protein] | cytosol | 2.3.1.179, 2.3.1.41 | contig_201_pilon_pilon_737302_738534 | -
3-oxoacyl-[acyl-carrier-protein] reductase (n-C12:1) | H+ + NADPH + 3-oxo-cis-dodec-5-enoyl-[acyl-carrier protein] <-> NADP + (R)-3-hydroxy-cis-dodec-5-enoyl-[acyl-carrier protein] | cytosol | 1.1.1.100 | contig_201_pilon_pilon_736558_737271 | -
3-oxoacyl-[acyl-carrier-protein] synthase (n-C14:1) | H+ + Malonyl-acyl-carrierprotein- + cis-dodec-5-enoyl-[acyl-carrier protein] -> CO2 + ACP + 3-oxo-cis-myristol-7-eoyl-[acyl-carrier protein] | cytosol | 2.3.1.179, 2.3.1.41 | contig_201_pilon_pilon_737302_738534 | -
3-oxoacyl-[acyl-carrier-protein] reductase (n-C14:1) | H+ + NADPH + 3-oxo-cis-myristol-7-eoyl-[acyl-carrier protein] <-> NADP + (R)-3-hydroxy-cis-myristol-7-eoyl-[acyl-carrier protein] | cytosol | 1.1.1.100 | contig_201_pilon_pilon_736558_737271 | -
3-oxoacyl-[acyl-carrier-protein] synthase (n-C16:1) | H+ + Malonyl-acyl-carrierprotein- + Tetradecenoyl-ACP -> CO2 + ACP + 3-oxo-cis-palm-9-eoyl-[acyl-carrier protein] | cytosol | 2.3.1.179, 2.3.1.41 | contig_201_pilon_pilon_737302_738534 | -
3-oxoacyl-[acyl-carrier-protein] reductase (n-C16:1) | H+ + NADPH + 3-oxo-cis-palm-9-eoyl-[acyl-carrier protein] <-> NADP + (R)-3-hydroxy-cis-palm-9-eoyl-[acyl-carrier protein] | cytosol | 1.1.1.100 | contig_201_pilon_pilon_736558_737271 | -
3-oxoacyl-[acyl-carrier-protein] synthase (n-C18:0) | H+ + Malonyl-acyl-carrierprotein- + Palmitoyl-ACP -> CO2 + ACP + 3-Oxooctadecanoyl-[acyl-carrier protein] | cytosol | 2.3.1.179, 2.3.1.41 | contig_201_pilon_pilon_737302_738534 | -
3-oxoacyl-[acyl-carrier-protein] reductase (n-C18:0) | H+ + NADPH + 3-Oxooctadecanoyl-[acyl-carrier protein] <-> NADP + R-3-Hydroxyoctadecanoyl-acyl-carrierprotein- | cytosol | 1.1.1.100 | contig_201_pilon_pilon_736558_737271 | -
3-oxoacyl-[acyl-carrier-protein] synthase (n-C18:1) | H+ + Malonyl-acyl-carrierprotein- + Hexadecenoyl-ACP -> CO2 + ACP + 3-oxo-cis-vacc-11-enoyl-[acyl-carrier protein] | cytosol | 2.3.1.179, 2.3.1.41 | contig_201_pilon_pilon_737302_738534 | -
3-oxoacyl-[acyl-carrier-protein] reductase (n-C18:1) | H+ + NADPH + 3-oxo-cis-vacc-11-enoyl-[acyl-carrier protein] <-> NADP + (R)-3-hydroxy-cis-vacc-11-enoyl-[acyl-carrier protein] | cytosol | 1.1.1.100 | contig_201_pilon_pilon_736558_737271 | -
fatty-acyl-ACP hydrolase | H2O + Decanoyl-ACP -> H+ + ACP + Decanoate | cytosol | 3.1.2.14 | - | -
fatty-acyl-ACP hydrolase | H2O + Myristoyl-ACP -> H+ + ACP + Myristic acid | cytosol | 3.1.2.14 | - | -
fatty-acyl-ACP hydrolase | H2O + Octadecanoyl-ACP -> H+ + ACP + ocdca | cytosol | 3.1.2.14 | - | -
b-ketoacyl synthetase (Iso-C14:0) | 12 H+ + 8 NADPH + 4 Malonyl-acyl-carrierprotein- + Iso-C6:0 ACP -> 4 H2O + 4 CO2 + 8 NADP + 4 ACP + Iso-C14:0 ACP | cytosol | 2.3.1.179, 2.3.1.41 | contig_201_pilon_pilon_737302_738534 | -
b-ketoacyl synthetase (Iso-C15:0) | 12 H+ + 8 NADPH + 4 Malonyl-acyl-carrierprotein- + Iso-C7:0 ACP -> 4 H2O + 4 CO2 + 8 NADP + 4 ACP + iso-C15:0 ACP | cytosol | 2.3.1.179, 2.3.1.41 | contig_201_pilon_pilon_737302_738534 | -
b-ketoacyl synthetase (C15:0) | 15 H+ + 10 NADPH + 5 Malonyl-acyl-carrierprotein- + Fatty Acid (n-C5:0 ACP) -> 5 H2O + 5 CO2 + 10 NADP + 5 ACP + pentadecanoyl-ACP (n-C15:0ACP) | cytosol | 2.3.1.179, 2.3.1.41 | contig_201_pilon_pilon_737302_738534 | -
b-ketoacyl synthetase (Iso-C16:0) | 15 H+ + 10 NADPH + 5 Malonyl-acyl-carrierprotein- + Iso-C6:0 ACP -> 5 H2O + 5 CO2 + 10 NADP + 5 ACP + Iso-C16:0 ACP | cytosol | 2.3.1.179, 2.3.1.41 | contig_201_pilon_pilon_737302_738534 | -
b-ketoacyl synthetase (C17:0) | 18 H+ + 12 NADPH + 6 Malonyl-acyl-carrierprotein- + Fatty Acid (n-C5:0 ACP) -> 6 H2O + 6 CO2 + 12 NADP + 6 ACP + heptadecanoyl-ACP (n-C17:0ACP) | cytosol | 2.3.1.179, 2.3.1.41 | contig_201_pilon_pilon_737302_738534 | -
MALONYL-ACPDECARBOX-RXN | H+ + Malonyl-acyl-carrierprotein- -> CO2 + Acetyl-ACP | cytosol | 2.3.1.179, 2.3.1.41 | contig_201_pilon_pilon_737302_738534 | -
Acyl-[acyl-carrier-protein]:malonyl-[acyl-carrier-protein] C-acyltransferase (decarboxylating) | H+ + Malonyl-acyl-carrierprotein- + Acetyl-ACP -> CO2 + Acetoacetyl-ACP + ACP | cytosol | 2.3.1.179, 2.3.1.41 | contig_201_pilon_pilon_773542_772019 or contig_201_pilon_pilon_737302_738534 or contig_201_pilon_pilon_733702_734673 | -
RXN-9548 | H2O + Stearoyl-[acyl-carrier protein] -> H+ + ACP + ocdca | cytosol | 3.1.2.14 | - | -

Subsystem: tetradecanoate biosynthesis (mitochondria)